One subsystem of sboModelWorkspacePreProteins (franciscozorrilla/Chalmers-iGEM2018), a genome-scale metabolic model of an organism or community that the file does not name: 71 reactions and 67 genes.

1. 3-methyl-2-oxobutanoate decarboxylase, EC 4.1.1.-, 4.1.1.1, 4.1.1.43, 4.1.1.74
   3-methyl-2-oxobutanoate + H+ -> CO2 + isobutyraldehyde  (cytoplasm)
   Genes: KQC42168.1 or KQC42254.1 or KQC43802.1 or KQC45031.1
   Note: Reaction included by getModelFromHomology

2. aldehyde dehydrogenase (isobutyl alcohol, NAD), EC 1.1.1.-, 1.1.1.1, 1.1.1.284
   H+ + isobutyraldehyde + NADH -> isobutanol + NAD  (cytoplasm)
   Genes: KQC41216.1 or KQC41839.1 or KQC42048.1 or KQC45115.1 or KQC45551.1
   Note: Reaction included by getModelFromHomology

3. aldehyde dehydrogenase (isobutyl alcohol, NADP), EC 1.1.1.2
   H+ + isobutyraldehyde + NADPH -> isobutanol + NADP(+)  (cytoplasm)
   Genes: KQC42065.1 or KQC45188.1
   Note: Reaction included by getModelFromHomology

4. aldehyde dehydrogenase (acetaldehyde, NADP), EC 1.2.1.4
   acetaldehyde + H2O + NADP(+) -> acetate + 2 H+ + NADPH  (cytoplasm)
   Genes: KQC40567.1 or KQC40810.1 or KQC41919.1 or KQC41920.1 or KQC44387.1
   Note: Reaction included by getModelFromHomology

5. acetyl-CoA synthetase, EC 6.2.1.1
   acetate + ATP + CoA -> acetyl-CoA + AMP + diphosphate  (cytoplasm)
   Genes: KQC42271.1 or KQC45706.1
   Note: Reaction included by getModelFromHomology

6. aldehyde dehydrogenase (indole-3-acetaldehyde, NADP), EC 1.2.1.4
   H2O + indol-3-ylacetaldehyde + NADP(+) -> 2 H+ + indole-3-acetate + NADPH  (cytoplasm)
   Genes: KQC40567.1 or KQC40810.1 or KQC41919.1 or KQC41920.1 or KQC44387.1
   Note: Reaction included by getModelFromHomology

7. 3-methyl-2-oxopentanoate decarboxylase, EC 4.1.1.-, 4.1.1.1, 4.1.1.43, 4.1.1.74
   (S)-3-methyl-2-oxopentanoate + H+ -> 2-methylbutanal + CO2  (cytoplasm)
   Genes: KQC42168.1 or KQC42254.1 or KQC43802.1 or KQC45031.1
   Note: Reaction included by getModelFromHomology

8. aldehyde dehydrogenase (2-methylbutanol, NAD), EC 1.1.1.-, 1.1.1.1, 1.1.1.284
   2-methylbutanal + H+ + NADH -> 2-methylbutanol + NAD  (cytoplasm)
   Genes: KQC41216.1 or KQC41839.1 or KQC42048.1 or KQC45115.1 or KQC45551.1
   Note: Reaction included by getModelFromHomology

9. aldehyde dehydrogenase (2-methylbutanol, NADP), EC 1.1.1.-, 1.1.1.2
   2-methylbutanal + H+ + NADPH -> 2-methylbutanol + NADP(+)  (cytoplasm)
   Genes: KQC41035.1 or KQC42065.1 or KQC44632.1 or KQC45188.1 or KQC45555.1
   Note: Reaction included by getModelFromHomology

10. 4-methyl-2-oxopentanoate decarboxylase, EC 4.1.1.-
   4-methyl-2-oxopentanoate + H+ -> 3-methylbutanal + CO2  (cytoplasm)
   Genes: KQC42168.1 or KQC42254.1 or KQC43802.1 or KQC45031.1
   Note: Reaction included by getModelFromHomology

11. aldehyde dehydrogenase (isoamyl alcohol, NAD), EC 1.1.1.-, 1.1.1.1, 1.1.1.284
   3-methylbutanal + H+ + NADH -> isoamylol + NAD  (cytoplasm)
   Genes: KQC41216.1 or KQC41839.1 or KQC42048.1 or KQC45115.1 or KQC45551.1
   Note: Reaction included by getModelFromHomology

12. aldehyde dehydrogenase (isoamyl alcohol, NADP), EC 1.1.1.2
   3-methylbutanal + H+ + NADPH -> isoamylol + NADP(+)  (cytoplasm)
   Genes: KQC42065.1 or KQC45188.1
   Note: Reaction included by getModelFromHomology

13. acetyl-CoA synthetase nuclear, EC 6.2.1.1
   acetate + ATP + CoA -> acetyl-CoA + AMP + diphosphate  (nucleus)
   Genes: KQC42271.1 or KQC45706.1
   Note: Reaction included by getModelFromHomology

14. mitochondrial alcohol dehydrogenase, EC 1.1.1.1
   acetaldehyde + H+ + NADH -> ethanol + NAD  (mitochondrion)
   Genes: KQC41216.1 or KQC41839.1 or KQC42048.1 or KQC44098.1 or KQC45551.1
   Note: Reaction included by getModelFromHomology

15. aldehyde dehydrogenase (2-methylbutanol, NAD), EC 1.1.1.1
   2-methylbutanal + H+ + NADH -> 2-methylbutanol + NAD  (mitochondrion)
   Genes: KQC41216.1 or KQC41839.1 or KQC42048.1 or KQC44098.1 or KQC45551.1
   Note: Reaction included by getModelFromHomology

16. aldehyde dehydrogenase (2-phenylethanol, NAD), EC 1.1.1.-, 1.1.1.1, 1.1.1.284
   H+ + NADH + phenylacetaldehyde -> 2-phenylethanol + NAD  (cytoplasm)
   Genes: KQC41216.1 or KQC41839.1 or KQC42048.1 or KQC45115.1 or KQC45551.1
   Note: Reaction included by getModelFromHomology

17. aldehyde dehydrogenase (2-phenylethanol, NAD), EC 1.1.1.1
   H+ + NADH + phenylacetaldehyde -> 2-phenylethanol + NAD  (mitochondrion)
   Genes: KQC41216.1 or KQC41839.1 or KQC42048.1 or KQC44098.1 or KQC45551.1
   Note: Reaction included by getModelFromHomology

18. aldehyde dehydrogenase (2-phenylethanol, NADP), EC 1.1.1.2
   H+ + NADPH + phenylacetaldehyde -> 2-phenylethanol + NADP(+)  (cytoplasm)
   Genes: KQC42065.1 or KQC45188.1
   Note: Reaction included by getModelFromHomology

19. aldehyde dehydrogenase (3-aminopropanal, NAD), EC 1.2.1.3
   3-aminopropanal + H2O + NAD -> beta-alanine + 2 H+ + NADH  (cytoplasm)
   Genes: KQC40567.1 or KQC40810.1 or KQC41864.1 or KQC41919.1 or KQC41920.1 or KQC44387.1
   Note: Reaction included by getModelFromHomology

20. aldehyde dehydrogenase (acetylaldehyde, NAD), EC 1.2.1.5
   acetaldehyde + H2O + NAD -> acetate + 2 H+ + NADH  (mitochondrion)
   Genes: KQC40567.1 or KQC40810.1 or KQC41919.1 or KQC41920.1 or KQC44387.1
   Note: Reaction included by getModelFromHomology

21. acetyl-CoA synthetase, EC 6.2.1.1
   acetate + ATP + CoA -> acetyl-CoA + AMP + diphosphate  (mitochondrion)
   Genes: KQC42271.1 or KQC45706.1
   Note: Reaction included by getModelFromHomology

22. aldehyde dehydrogenase (acetylaldehyde, NADP), EC 1.2.1.5
   acetaldehyde + H2O + NADP(+) -> acetate + 2 H+ + NADPH  (mitochondrion)
   Genes: KQC40567.1 or KQC40810.1 or KQC41919.1 or KQC41920.1 or KQC44387.1
   Note: Reaction included by getModelFromHomology

23. aldehyde dehydrogenase (indole-3-acetaldehyde, NAD), EC 1.2.1.5
   H2O + indol-3-ylacetaldehyde + NAD -> 2 H+ + indole-3-acetate + NADH  (mitochondrion)
   Genes: KQC40567.1 or KQC40810.1 or KQC41919.1 or KQC41920.1 or KQC44387.1
   Note: Reaction included by getModelFromHomology

24. aldehyde dehydrogenase (indole-3-acetaldehyde, NADP), EC 1.2.1.5
   H2O + indol-3-ylacetaldehyde + NADP(+) -> 2 H+ + indole-3-acetate + NADPH  (mitochondrion)
   Genes: KQC40567.1 or KQC40810.1 or KQC41919.1 or KQC41920.1 or KQC44387.1
   Note: Reaction included by getModelFromHomology

25. aldehyde dehydrogenase (isoamyl alcohol, NAD), EC 1.1.1.1
   3-methylbutanal + H+ + NADH -> isoamylol + NAD  (mitochondrion)
   Genes: KQC41216.1 or KQC41839.1 or KQC42048.1 or KQC44098.1 or KQC45551.1
   Note: Reaction included by getModelFromHomology

26. aldehyde dehydrogenase (isobutyl alcohol, NAD), EC 1.1.1.1
   H+ + isobutyraldehyde + NADH -> isobutanol + NAD  (mitochondrion)
   Genes: KQC41216.1 or KQC41839.1 or KQC42048.1 or KQC44098.1 or KQC45551.1
   Note: Reaction included by getModelFromHomology

27. aldehyde dehydrogenase (phenylacetaldehyde, NAD), EC 1.2.1.3
   H2O + NAD + phenylacetaldehyde -> 2 H+ + NADH + phenylacetic acid  (cytoplasm)
   Genes: KQC40567.1 or KQC40810.1 or KQC41919.1 or KQC41920.1 or KQC44387.1
   Note: Reaction included by getModelFromHomology

28. aldehyde dehydrogenase (tryptophol, NAD), EC 1.1.1.1
   H+ + indol-3-ylacetaldehyde + NADH -> NAD + tryptophol  (mitochondrion)
   Genes: KQC41216.1 or KQC41839.1 or KQC42048.1 or KQC44098.1 or KQC45551.1
   Note: Reaction included by getModelFromHomology

29. Aminobutyraldehyde dehydrogenase, EC 1.2.1.5
   4-aminobutanal + H2O + NAD -> gamma-aminobutyrate + 2 H+ + NADH  (mitochondrion)
   Genes: KQC40567.1 or KQC40810.1 or KQC41919.1 or KQC41920.1 or KQC44387.1
   Note: Reaction included by getModelFromHomology

30. D-fructose 1-phosphate D-glyceraldehyde-3-phosphate-lyase, EC 4.1.2.13
   D-fructose 1-phosphate <-> D-glyceraldehyde + dihydroxyacetone phosphate  (cytoplasm)
   Genes: KQC42685.1
   Note: Reaction included by getModelFromHomology

31. fructose-bisphosphate aldolase, EC 4.1.2.13
   D-fructose 1,6-bisphosphate <-> dihydroxyacetone phosphate + glyceraldehyde 3-phosphate  (cytoplasm)
   Genes: KQC42685.1
   Note: Reaction included by getModelFromHomology

32. sedoheptulose 1,7-bisphosphate D-glyceraldehyde-3-phosphate-lyase, EC 4.1.2.13
   sedoheptulose 1,7-bisphosphate <-> D-erythrose 4-phosphate + dihydroxyacetone phosphate  (cytoplasm)
   Genes: KQC42685.1
   Note: Reaction included by getModelFromHomology

33. triose-phosphate isomerase, EC 5.3.1.1
   dihydroxyacetone phosphate <-> glyceraldehyde 3-phosphate  (cytoplasm)
   Genes: KQC44925.1
   Note: Reaction included by getModelFromHomology

34. glyceraldehyde-3-phosphate dehydrogenase, EC 1.2.1.12
   glyceraldehyde 3-phosphate + NAD + phosphate <-> 1,3-bisphospho-D-glycerate + H+ + NADH  (cytoplasm)
   Genes: KQC42965.1 or KQC43016.1 or KQC43708.1
   Note: Reaction included by getModelFromHomology

35. diphosphoglyceromutase, EC 5.4.2.11
   1,3-bisphospho-D-glycerate <-> 2,3-bisphospho-D-glyceric acid + H+  (cytoplasm)
   Genes: KQC41188.1 or KQC42765.1 or KQC44984.1
   Note: Reaction included by getModelFromHomology

36. phosphoglycerate kinase, EC 2.7.2.3
   1,3-bisphospho-D-glycerate + ADP <-> 3-phosphonato-D-glycerate(3-) + ATP  (cytoplasm)
   Genes: KQC45261.1
   Note: Reaction included by getModelFromHomology

37. phosphoglycerate mutase, EC 5.4.2.11
   3-phosphonato-D-glycerate(3-) <-> 2-phospho-D-glyceric acid  (cytoplasm)
   Genes: KQC41188.1 or KQC42765.1 or KQC44984.1
   Note: Reaction included by getModelFromHomology

38. enolase, EC 4.2.1.11
   2-phospho-D-glyceric acid <-> H2O + phosphoenolpyruvate  (cytoplasm)
   Genes: KQC40366.1 or KQC40794.1 or KQC42074.1 or KQC43404.1 or KQC43652.1
   Note: Reaction included by getModelFromHomology

39. pyruvate kinase, EC 2.7.1.40
   ADP + H+ + phosphoenolpyruvate -> ATP + pyruvate  (cytoplasm)
   Genes: KQC40835.1 or KQC45720.1
   Note: Reaction included by getModelFromHomology

40. pyruvate decarboxylase, EC 4.1.1.-, 4.1.1.1, 4.1.1.43, 4.1.1.74
   H+ + pyruvate -> acetaldehyde + CO2  (cytoplasm)
   Genes: KQC42168.1 or KQC42254.1 or KQC43802.1 or KQC45031.1
   Note: Reaction included by getModelFromHomology

41. acetaldehyde condensation, EC 4.1.1.-, 4.1.1.1, 4.1.1.43, 4.1.1.74
   2 acetaldehyde -> (R)-acetoin  (cytoplasm)
   Genes: KQC42168.1 or KQC42254.1 or KQC43802.1 or KQC45031.1
   Note: Reaction included by getModelFromHomology

42. pyruvate decarboxylase (acetoin-forming), EC 4.1.1.-, 4.1.1.1, 4.1.1.43, 4.1.1.74
   acetaldehyde + H+ + pyruvate -> (R)-acetoin + CO2  (cytoplasm)
   Genes: KQC42168.1 or KQC42254.1 or KQC43802.1 or KQC45031.1
   Note: Reaction included by getModelFromHomology

43. alcohol dehydrogenase, (acetaldehyde to ethanol), EC 1.1.1.1
   acetaldehyde + H+ + NADH -> ethanol + NAD  (cytoplasm)
   Genes: KQC41216.1 or KQC41839.1 or KQC42048.1 or KQC45551.1
   Note: Reaction included by getModelFromHomology

44. alcohol dehydrogenase (ethanol to acetaldehyde), EC 1.1.1.1
   ethanol + NAD -> acetaldehyde + H+ + NADH  (cytoplasm)
   Genes: KQC41216.1 or KQC41839.1 or KQC42048.1 or KQC45551.1
   Note: Reaction included by getModelFromHomology

45. acetaldehyde dehydrogenase, EC 1.2.1.3
   acetaldehyde + H2O + NAD -> acetate + H+ + NADH  (cytoplasm)
   Genes: KQC40567.1 or KQC40810.1 or KQC41864.1 or KQC41919.1 or KQC41920.1 or KQC44387.1
   Note: Reaction included by getModelFromHomology

46. formaldehyde dehydrogenase, EC 1.1.1.-, 1.1.1.1, 1.1.1.284
   formaldehyde + glutathione + NAD -> H+ + NADH + S-formylglutathione  (cytoplasm)
   Genes: KQC45115.1
   Note: Reaction included by getModelFromHomology

47. glycine cleavage system, EC 1.4.4.2, 1.8.1.4, 2.1.2.10
   L-glycine + NAD + THF -> 5,10-methylenetetrahydrofolate + ammonium + CO2 + NADH  (mitochondrion)
   Genes: (KQC45714.1 and KQC44949.1 and KQC40606.1) or (KQC44174.1 and KQC41939.1)
   Note: Reaction included by getModelFromHomology

48. hexokinase (D-fructose:ATP), EC 2.7.1.1
   ATP + D-fructose -> ADP + D-fructose 6-phosphate + H+  (cytoplasm)
   Genes: KQC42513.1 or KQC44095.1 or KQC44107.1 or KQC44498.1 or KQC45299.1
   Note: Reaction included by getModelFromHomology

49. glucose-6-phosphate isomerase, EC 5.3.1.9
   D-glucose 6-phosphate <-> D-fructose 6-phosphate  (cytoplasm)
   Genes: KQC45597.1
   Note: Reaction included by getModelFromHomology

50. phosphofructokinase, EC 2.7.1.11
   ATP + D-fructose 6-phosphate -> ADP + D-fructose 1,6-bisphosphate + H+  (cytoplasm)
   Genes: (KQC43665.1 and KQC41955.1) or KQC41955.1 or KQC43665.1
   Note: Reaction included by getModelFromHomology

51. fructose-bisphosphatase, EC 3.1.3.11
   D-fructose 1,6-bisphosphate + H2O -> D-fructose 6-phosphate + phosphate  (cytoplasm)
   Genes: KQC42453.1
   Note: Reaction included by getModelFromHomology

52. hexokinase (D-glucose:ATP), EC 2.7.1.1, 2.7.1.2
   ATP + D-glucose -> ADP + D-glucose 6-phosphate + H+  (cytoplasm)
   Genes: KQC42513.1 or KQC44095.1 or KQC44107.1 or KQC44498.1 or KQC45299.1
   Note: Reaction included by getModelFromHomology

53. phosphoglucomutase, EC 5.4.2.2
   D-glucose 6-phosphate <-> D-glucose 1-phosphate  (cytoplasm)
   Genes: KQC41859.1 or KQC42744.1
   Note: Reaction included by getModelFromHomology

54. hexokinase (D-mannose:ATP), EC 2.7.1.1
   ATP + D-mannose -> ADP + D-mannose 6-phosphate + H+  (cytoplasm)
   Genes: KQC42513.1 or KQC44095.1 or KQC44107.1 or KQC44498.1 or KQC45299.1
   Note: Reaction included by getModelFromHomology

55. indole-3-pyruvate decarboxylase, EC 4.1.1.-, 4.1.1.1, 4.1.1.43, 4.1.1.74
   H+ + indole-3-pyruvate -> CO2 + indol-3-ylacetaldehyde  (cytoplasm)
   Genes: KQC42168.1 or KQC42254.1 or KQC43802.1 or KQC45031.1
   Note: Reaction included by getModelFromHomology

56. aldehyde dehydrogenase (tryptophol, NAD), EC 1.1.1.-, 1.1.1.1, 1.1.1.284
   H+ + indol-3-ylacetaldehyde + NADH -> NAD + tryptophol  (cytoplasm)
   Genes: KQC41216.1 or KQC41839.1 or KQC42048.1 or KQC45115.1 or KQC45551.1
   Note: Reaction included by getModelFromHomology

57. phosphoenolpyruvate carboxykinase, EC 4.1.1.49
   ATP + oxaloacetate -> ADP + CO2 + phosphoenolpyruvate  (cytoplasm)
   Genes: KQC42537.1
   Note: Reaction included by getModelFromHomology

58. phosphopentomutase, EC 5.4.2.2, 5.4.2.7
   alpha-D-ribose 1-phosphate(2-) <-> ribose-5-phosphate  (cytoplasm)
   Genes: KQC41859.1 or KQC42024.1 or KQC42744.1
   Note: Reaction included by getModelFromHomology

59. pyruvate dehydrogenase, EC 1.2.4.1, 1.8.1.4, 2.3.1.12
   CoA + NAD + pyruvate -> acetyl-CoA + CO2 + NADH  (mitochondrion)
   Genes: (KQC45619.1 and KQC44219.1 and KQC40606.1) or (KQC44174.1 and KQC43707.1 and KQC41416.1)
   Note: Reaction included by getModelFromHomology

60. tetrahydrofolate aminomethyltransferase, EC 1.4.4.2, 1.8.1.4, 2.1.2.10
   5,10-methenyl-THF + H2O -> 5-formyltetrahydrofolic acid + H+  (mitochondrion)
   Genes: (KQC45714.1 and KQC44949.1 and KQC40606.1) or (KQC44174.1 and KQC41939.1)
   Note: Reaction included by getModelFromHomology

61. UDPglucose 4-epimerase, EC 5.1.3.2, 5.1.3.3
   UDP-D-glucose <-> UDP-D-galactose  (cytoplasm)
   Genes: KQC41284.1 or KQC43368.1 or KQC45436.1
   Note: Reaction included by getModelFromHomology

62. glycine-cleavage complex (lipoamide), EC 1.4.4.2, 1.8.1.4, 2.1.2.10
   H+ + L-glycine + lipoamide -> CO2 + S(8)-aminomethyldihydrolipoamide  (mitochondrion)
   Genes: (KQC45714.1 and KQC44949.1 and KQC40606.1) or (KQC44174.1 and KQC41939.1)
   Note: Reaction included by getModelFromHomology

63. glycine-cleavage system (lipoamide), EC 1.4.4.2, 1.8.1.4, 2.1.2.10
   S(8)-aminomethyldihydrolipoamide + THF -> 5,10-methylenetetrahydrofolate + ammonium + dihydrolipoamide  (mitochondrion)
   Genes: (KQC45714.1 and KQC44949.1 and KQC40606.1) or (KQC44174.1 and KQC41939.1)
   Note: Reaction included by getModelFromHomology

64. glycine-cleavage complex (lipoamide), EC 1.2.4.2, 1.4.4.2, 1.8.1.4, 2.1.2.10, 2.3.1.61
   dihydrolipoamide + NAD -> H+ + lipoamide + NADH  (mitochondrion)
   Genes: (KQC44174.1 and KQC41939.1) or (KQC44174.1 and KQC43321.1) or (KQC44827.1 and KQC40606.1) or (KQC45714.1 and KQC44949.1 and KQC40606.1)
   Note: Reaction included by getModelFromHomology

65. oxoglutarate dehydrogenase (lipoamide), EC 1.2.4.2, 1.8.1.4, 2.3.1.61
   2-oxoglutarate + H+ + lipoamide -> CO2 + S(8)-succinyldihydrolipoamide  (mitochondrion)
   Genes: (KQC44827.1 and KQC40606.1) or (KQC44174.1 and KQC43321.1)
   Note: Reaction included by getModelFromHomology

66. oxoglutarate dehydrogenase (dihydrolipoamide S-succinyltransferase), EC 1.2.4.2, 1.8.1.4, 2.3.1.61
   CoA + S(8)-succinyldihydrolipoamide -> dihydrolipoamide + succinyl-CoA  (mitochondrion)
   Genes: (KQC44827.1 and KQC40606.1) or (KQC44174.1 and KQC43321.1)
   Note: Reaction included by getModelFromHomology

67. glycine-cleavage complex (lipoylprotein), EC 1.4.4.2, 1.8.1.4, 2.1.2.10
   H+ + L-glycine + lipoylprotein -> CO2 + S(8)-aminomethyldihydrolipoylprotein  (mitochondrion)
   Genes: (KQC45714.1 and KQC44949.1 and KQC40606.1) or (KQC44174.1 and KQC41939.1)
   Note: Reaction included by getModelFromHomology

68. glycine-cleavage complex (lipoylprotein), EC 1.4.4.2, 1.8.1.4, 2.1.2.10
   S(8)-aminomethyldihydrolipoylprotein + THF -> 5,10-methylenetetrahydrofolate + ammonium + dihydrolipoylprotein  (mitochondrion)
   Genes: (KQC45714.1 and KQC44949.1 and KQC40606.1) or (KQC44174.1 and KQC41939.1)
   Note: Reaction included by getModelFromHomology

69. glycine-cleavage complex (lipoylprotein), EC 1.4.4.2, 1.8.1.4, 2.1.2.10
   dihydrolipoylprotein + NAD -> H+ + lipoylprotein + NADH  (mitochondrion)
   Genes: (KQC45714.1 and KQC44949.1 and KQC40606.1) or (KQC44174.1 and KQC41939.1)
   Note: Reaction included by getModelFromHomology

70. phosphofructokinase (s7p), EC 2.7.1.11
   ATP + sedoheptulose 7-phosphate -> ADP + H+ + sedoheptulose 1,7-bisphosphate  (cytoplasm)
   Genes: (KQC43665.1 and KQC41955.1) or KQC41955.1 or KQC43665.1
   Note: Reaction included by getModelFromHomology

71. sedoheptulose bisphosphatase, EC 3.1.3.37
   sedoheptulose 1,7-bisphosphate -> phosphate + sedoheptulose 7-phosphate  (cytoplasm)
   Genes: KQC42591.1
   Note: Reaction included by getModelFromHomology

Genes: KQC42168.1, KQC42254.1, KQC43802.1, KQC45031.1, KQC42271.1, KQC45706.1, KQC41216.1, KQC41839.1, KQC42048.1, KQC45551.1, KQC44098.1, KQC45115.1, KQC41035.1, KQC42065.1, KQC44632.1, KQC45188.1, KQC45555.1, KQC40567.1, KQC40810.1, KQC41864.1, KQC41919.1, KQC41920.1, KQC44387.1, KQC42685.1, KQC41188.1, KQC42765.1, KQC44984.1, KQC40366.1, KQC40794.1, KQC42074.1, KQC43404.1, KQC43652.1, KQC42453.1, KQC45597.1, KQC42965.1, KQC43016.1, KQC43708.1, KQC45714.1, KQC44949.1, KQC40606.1, KQC44174.1, KQC41939.1, KQC43321.1, KQC44827.1, KQC42513.1, KQC44095.1, KQC44107.1, KQC44498.1, KQC45299.1, KQC42537.1, KQC43665.1, KQC41955.1, KQC41859.1, KQC42744.1, KQC45261.1, KQC42024.1, KQC45619.1, KQC44219.1, KQC43707.1, KQC41416.1, KQC40835.1, KQC45720.1, KQC44925.1, KQC41284.1, KQC43368.1, KQC45436.1, KQC42591.1

Subsystem: Glycolysis